One subsystem of universe_gramneg (cdanielmachado/carveme), a genome-scale metabolic model of an organism or community that the file does not name: 11 reactions.
The model file names no subsystems; reactions are grouped by the subsystem or pathway that their identifiers have in BiGG, VMH, KEGG or MetaCyc, so a group may be only a fragment of its pathway.

reaction | equation | compartment | EC | gene rule | PMID
4 hydroxyphenylacetate 3 monooxygenase FADH2 | 4-Hydroxyphenylacetate + Flavin adenine dinucleotide reduced + O2 -> 3-4-Dihydroxyphenylacetate + Flavin adenine dinucleotide oxidized + H2O | cytosol | 1.14.14.9 | - | -
3 4 dihydroxyphenylacetate 2 3 dioxygenase | 3-4-Dihydroxyphenylacetate + O2 -> 2-Hydroxy-5-carboxymethylmuconate-Semialdehyde + H+ | cytosol | 1.13.11.15 | - | -
4 carboxy 2 hydroxymuconate 6 semialdehyde dehydrogenase | 2-Hydroxy-5-carboxymethylmuconate-Semialdehyde + H2O + Nicotinamide adenine dinucleotide -> 5-Carboxymethyl-2-hydroxymuconate + 2 H+ + Nicotinamide adenine dinucleotide - reduced | cytosol | 1.1.1.312, 1.2.1.60 | - | -
5 carboxymethyl 2 hydroxymuconate delta isomerase | 5-Carboxymethyl-2-hydroxymuconate -> 5-Carboxy-2-oxohept-3-enedioate | cytosol | 5.3.3.10 | - | -
5 carboxy 2 oxohept 3 enedioate decarboxylation | 5-Carboxy-2-oxohept-3-enedioate + H+ -> 2-Hydroxyhepta-2-4-dienedioate + CO2 | cytosol | - | - | -
2hh24dd hydratase | 2-Hydroxyhepta-2-4-dienedioate + H2O -> 4-Hydroxy-2-ketopimelate | cytosol | - | - | -
4h2kpi Lyase | 4-Hydroxy-2-ketopimelate -> Pyruvate + Succinic semialdehyde | cytosol | 4.1.2.52 | - | -
4 hydroxyphenylacetate 3 monooxygenase FADH2 | 4 Hydroxyphenylacetic acid C8H8O3 + Flavin adenine dinucleotide reduced + O2 -> 3-4-Dihydroxyphenylacetate + Flavin adenine dinucleotide oxidized + H2O | cytosol | 1.14.14.9 | - | -
3 4 dihydroxyphenylacetate 2 3 dioxygenase | 3-4-Dihydroxyphenylacetate + O2 -> 2-Hydroxy-5-carboxymethylmuconate-Semialdehyde + H+ | cytosol | 1.13.11.15 | - | -
4 hydroxyphenylacetate 3 monooxygenase nadh | 4 Hydroxyphenylacetic acid C8H8O3 + H+ + Nicotinamide adenine dinucleotide - reduced + O2 -> 3-4-Dihydroxyphenylacetate + H2O + Nicotinamide adenine dinucleotide | cytosol | 1.14.14.9 | - | -
4 hydroxyphenylacetate 3 monooxygenase nadh | 4-Hydroxyphenylacetate + H+ + Nicotinamide adenine dinucleotide - reduced + O2 -> 3-4-Dihydroxyphenylacetate + H2O + Nicotinamide adenine dinucleotide | cytosol | 1.14.14.9 | - | -

Subsystem: 4 hydroxyphenylacetate catabolism